AGORA2 Streptococcus agalactiae BSU247: Urea cycle
Organism: Streptococcus agalactiae BSU247
5 reactions and 4 genes.

- L-Glutamate 5-semialdehyde → 1-Pyrroline-5-carboxylate + H2O + H+ in the cytosol. L-Glutamate 5-Semialdehyde Dehydratase (Spontaneous), no gene assigned.
- L-arginine + Glycine ⇌ guanidinoacetic acid + Ornithine in the cytosol. Glycine Amidinotransferase, Cytosolic (EC 2.1.4.1), encoded by SAG0099_RS117755 or SAG0099_RS115900.
- Carbamoyl phosphate + Ornithine ⇌ L-citrulline + H+ + phosphate in the cytosol. ornithine carbamoyltransferase (EC 2.1.3.3), encoded by 1154827.3.262_21.peg or 1154827.3.301_21.peg.
- H+ + Ornithine → CO2 + Putrescine in the cytosol. Ornithine Decarboxylase (EC 4.1.1.17), no gene assigned.
- S-Adenosylmethioninamine + Putrescine → 5-Methylthioadenosine + H+ + Spermidine in the cytosol. Spermidine Synthase (EC 2.5.1.16), no gene assigned.